Fatty acid metabolism in Homo sapiens
Subsystem of blankName (QuantitativeBiology/ai-hackathon-humangem), a genome-scale metabolic model of Homo sapiens. It holds 51 reactions and 7 genes.

reaction | equation | compartment | EC | gene rule | PMID
MAR20021 | mead acid + O2 + FMNH2 => H2O + 19-hydroxy-(5Z,8Z,11Z)-eicosatrienoate + FMN | endoplasmic reticulum | - | CYP2E1 | -
MAR20022 | O2 + FMNH2 + mead acid => 19-hydroxy-(5Z,8Z,11Z)-eicosatrienoate + H2O + FMN | inner mitochondria | - | CYP2E1 | -
MAR20023 | EPA + O2 + FMNH2 => H2O + FMN + 19-hydroxy-(5Z,8Z,11Z,14Z,17Z)-eicosapentaenoate | endoplasmic reticulum | - | CYP2E1 | -
MAR20024 | O2 + FMNH2 + EPA => H2O + FMN + 19-hydroxy-(5Z,8Z,11Z,14Z,17Z)-eicosapentaenoate | inner mitochondria | - | CYP2E1 | -
MAR20025 | DHA + O2 + FMNH2 => H2O + FMN + 21-hydroxy-(4Z,7Z,10Z,13Z,16Z,19Z)-docosahexaenoate | endoplasmic reticulum | - | CYP2E1 | -
MAR20026 | O2 + FMNH2 + DHA => H2O + FMN + 21-hydroxy-(4Z,7Z,10Z,13Z,16Z,19Z)-docosahexaenoate | inner mitochondria | - | CYP2E1 | -
MAR20027 | lauric acid + O2 + FMNH2 => H2O + FMN + 11-hydroxydodecanoate | endoplasmic reticulum | - | CYP2E1 | -
MAR20028 | O2 + FMNH2 + lauric acid => H2O + FMN + 11-hydroxydodecanoate | inner mitochondria | - | CYP2E1 | -
MAR20030 | O2 + FMNH2 + myristic acid => H2O + FMN + 13-hydroxytetradecanoate | inner mitochondria | - | CYP2E1 | -
MAR20031 | H+ + NADPH + O2 + PNP => H2O + NADP+ + 4-nitrocatechol | endoplasmic reticulum | 1.14.13.n7 | CYP2E1 | -
MAR20032 | H+ + O2 + NADPH + PNP => H2O + 4-nitrocatechol + NADP+ | inner mitochondria | 1.14.13.n7 | CYP2E1 | -
MAR20046 | H2O + NAD+ + hexadecenal => 2 H+ + NADH + (E)-hexadec-2-enoate | endoplasmic reticulum | 1.2.1.3 | ALDH3A2 | -
MAR20047 | H2O + hexadecenal + NAD+ => 2 H+ + NADH + (E)-hexadec-2-enoate | cytosol | 1.2.1.3 | ALDH3A2 | -
MAR20048 | 2 H+ + NADH + palmitate => H2O + hexadecanal + NAD+ | endoplasmic reticulum | 1.2.1.48 | ALDH3A2 | -
MAR20049 | H2O + NAD+ + 22-oxodocosanoate => 2 H+ + NADH + Docosanedioicacid | endoplasmic reticulum | - | ALDH3A2 | -
MAR20050 | H2O + NAD+ + 22-oxodocosanoate => 2 H+ + NADH + Docosanedioicacid | cytosol | - | ALDH3A2 | -
MAR20051 | H2O + NAD+ + 2(S)-pristanal => 2 H+ + NADH + pristanic acid | endoplasmic reticulum | - | ALDH3A2 | -
MAR20053 | H2O + NAD+ + octadecanal => 2 H+ + NADH + stearate | endoplasmic reticulum | 1.2.1.48 | ALDH3A2 | -
MAR20054 | H2O + NAD+ + octadecanal => 2 H+ + NADH + stearate | cytosol | 1.2.1.48 | ALDH3A2 | -
MAR20055 | 2 H+ + lauric acid + NADH => H2O + NAD+ + dodecanal | endoplasmic reticulum | 1.2.1.3, 1.2.1.48, 1.2.1.5 | ALDH3A2 | -
MAR20057 | H2O + NAD+ + decanal => 2 H+ + NADH + decanoic acid | endoplasmic reticulum | 1.2.1.3, 1.2.1.48, 1.2.1.5 | ALDH3A2 | -
MAR20058 | H2O + NAD+ + decanal => decanoic acid + 2 H+ + NADH | cytosol | 1.2.1.3, 1.2.1.48, 1.2.1.5 | ALDH3A2 | -
MAR20059 | H2O + NAD+ + tetradecanal => 2 H+ + myristic acid + NADH | endoplasmic reticulum | 1.2.1.48, 1.2.1.5 | ALDH3A2 | -
MAR20029 | myristic acid + O2 + FMNH2 => H2O + FMN + 13-hydroxytetradecanoate | endoplasmic reticulum | - | CYP2E1 | -
MAR20060 | H2O + NAD+ + tetradecanal => 2 H+ + myristic acid + NADH | cytosol | 1.2.1.48, 1.2.1.5 | ALDH3A2 | -
MAR20062 | H2O + NAD+ + heptanal => 2 H+ + NADH + heptylic acid | endoplasmic reticulum | 1.2.1.3, 1.2.1.5 | ALDH3A2 | -
MAR20063 | H2O + NAD+ + heptanal => 2 H+ + heptylic acid + NADH | cytosol | 1.2.1.3, 1.2.1.5 | ALDH3A2 | -
MAR20067 | NAD+ + all-trans-4-hydroxyretinol => H+ + NADH + all-trans-4-hydroxyretinal | cytosol | 1.1.1.1 | ADH1B | -
MAR20073 | H2O + N-(5Z,8Z,11Z,14Z-eicosatetraenoyl)-sphinganine => arachidonate + sphinganine | endoplasmic reticulum | - | ACER3 | -
MAR20074 | H2O + N-(5Z,8Z,11Z,14Z-eicosatetraenoyl)-sphinganine => sphinganine + arachidonate | Golgi apparatus | - | ACER3 | -
MAR20075 | H2O + N-(5Z,8Z,11Z,14Z-eicosatetraenoyl)-(4R)-hydroxysphinganine => arachidonate + phytosphingosine | endoplasmic reticulum | - | ACER3 | -
MAR20076 | H2O + N-(5Z,8Z,11Z,14Z-eicosatetraenoyl)-(4R)-hydroxysphinganine => phytosphingosine + arachidonate | Golgi apparatus | - | ACER3 | -
MAR20077 | H2O + N-(11Z-eicosenoyl)-sphing-4-enine => cis-gondoic acid + sphingosine | endoplasmic reticulum | - | ACER3 | -
MAR20078 | H2O + N-(11Z-eicosenoyl)-sphing-4-enine => sphingosine + cis-gondoic acid | Golgi apparatus | - | ACER3 | -
MAR20079 | H2O + N-(11Z-eicosenoyl)-sphinganine => cis-gondoic acid + sphinganine | endoplasmic reticulum | - | ACER3 | -
MAR20080 | H2O + N-(11Z-eicosenoyl)-sphinganine => sphinganine + cis-gondoic acid | Golgi apparatus | - | ACER3 | -
MAR20081 | H2O + N-(11Z-eicosenoyl)-(4R)-hydroxysphinganine => cis-gondoic acid + phytosphingosine | endoplasmic reticulum | - | ACER3 | -
MAR20082 | H2O + N-(11Z-eicosenoyl)-(4R)-hydroxysphinganine => phytosphingosine + cis-gondoic acid | Golgi apparatus | - | ACER3 | -
MAR20083 | H2O + N-(9Z-octadecenoyl)-sphing-4-enine => oleate + sphingosine | endoplasmic reticulum | - | ACER3 | -
MAR20084 | H2O + N-(9Z-octadecenoyl)-sphing-4-enine => sphingosine + elaidate | Golgi apparatus | - | ACER3 | -
MAR20085 | H2O + N-(9Z-octadecenoyl)-sphinganine => oleate + sphinganine | endoplasmic reticulum | - | ACER3 | -
MAR20086 | H2O + N-(9Z-octadecenoyl)-sphinganine => sphinganine + elaidate | Golgi apparatus | - | ACER3 | -
MAR20087 | H2O + N-(9Z-octadecenoyl)-(4R)-hydroxysphinganine => oleate + phytosphingosine | endoplasmic reticulum | - | ACER3 | -
MAR20088 | H2O + N-(9Z-octadecenoyl)-(4R)-hydroxysphinganine => phytosphingosine + elaidate | Golgi apparatus | - | ACER3 | -
MAR20093 | H2O + Hexadecenoyl Ethanolamide, C16:1-Ethanolamide (Delta 9) => ethanolamine + palmitate | cytosol | 3.5.1.60, 3.5.1.99 | NAAA | -
MAR20016 | 2 H+ + NADH + palmitate => H2O + hexadecanal + NAD+ | cytosol | 1.2.1.48 | ALDH3B2 or ALDH3B2 or ALDH3B1 or ALDH3A2 | -
MAR20094 | H2O + C12:0-Ethanolamide, Didecanoyl Ethanolamide => ethanolamine + lauric acid | cytosol | 3.5.1.99 | NAAA | -
MAR20056 | 2 H+ + lauric acid + NADH => H2O + NAD+ + dodecanal | cytosol | 1.2.1.3, 1.2.1.48, 1.2.1.5 | ALDH3A2 | -
MAR20095 | H2O + C14:0-Ethanolamide, Tetradecanoyl Ethanolamide => ethanolamine + myristic acid | cytosol | 3.5.1.99 | NAAA | -
MAR20096 | H2O + N-hexadecanoylsphing-4-enine => palmitate + sphingosine | cytosol | 3.5.1.23 | NAAA | -
MAR20097 | H2O + N-dodecanoylsphing-4-enine => lauric acid + sphingosine | cytosol | 3.5.1.23 | NAAA | -